AGORA2 Escherichia coli 174750: Glyoxylate and dicarboxylate metabolism
Organism: Escherichia coli 174750
21 reactions and 43 genes.

1. 2-Hydroxy-3-oxoadipate glyoxylate-lyase (carboxylating) (2H3OGL)
   2-Hydroxy-3-oxoadipate + CO2 ⇌ 2-Oxoglutarate + glyoxylate + H+  (cytosol)
   Genes: EC174750_RS11230

2. glyoxalate carboligase (GLXCL), EC 4.1.1.47
   2 glyoxylate + H+ → 2-Hydroxy-3-oxopropanoate + CO2  (cytosol)
   Genes: WP_001096881.1 or EC174750_RS19615
   MetaNetX MNXR2736

3. hydroxypyruvate isomerase (HPYRI), EC 5.3.1.22
   3-hydroxypyruvate ⇌ 2-Hydroxy-3-oxopropanoate  (cytosol)
   Genes: WP_001136934.1 or EC174750_RS19610 or EC174750_RS08580 or WP_000943544.1
   MetaNetX MNXR3014

4. tartronate semialdehyde reductase irreversible (TRSAR)
   2-Hydroxy-3-oxopropanoate + H+ + NADH → D-glycerate + NAD+  (cytosol)
   Genes: (WP_000765839.1 or WP_001303675.1 or EC174750_RS19605 or EC174750_RS23565) or (WP_001303675.1 or WP_000765839.1 or EC174750_RS19605 or EC174750_RS23565)

5. Glycerate Kinase (GLYCK2), EC 2.7.1.165, 2.7.1.31
   ATP + D-glycerate → D-Glycerate 2-phosphate + ADP + H+  (cytosol)
   Genes: EC174750_RS14450 or WP_000789751.1 or EC174750_RS10160
   KEGG R08572; MetaNetX MNXR100329

6. tartronate semialdehyde reductase, NADP (TRSARry), EC 1.1.1.60
   2-Hydroxy-3-oxopropanoate + H+ + NADPH ⇌ D-glycerate + NADP+  (cytosol)
   Genes: (WP_001303675.1 or WP_000765839.1 or EC174750_RS23565 or EC174750_RS19605) or (EC174750_RS19605 or EC174750_RS23565 or WP_000765839.1 or WP_001303675.1)
   MetaNetX MNXR6034

7. Glyoxylate Oxidase (GLXO1)
   glyoxylate + H2O + NAD+ → 2 H+ + NADH + oxalate(2-)  (cytosol)
   Genes: WP_004015744.1 or WP_000153502.1 or WP_000183980.1 or WP_001065571.1 or WP_001075690.1
   MetaNetX MNXR100304

8. Glyoxylate synthase, reversible (GLXS), EC 2.3.3.9
   CoA + H+ + L-malate ⇌ Acetyl-CoA + glyoxylate + H2O  (cytosol)
   Genes: 1125634.3.3704_45.peg or 1125634.3.4803_44.peg
   MetaNetX MNXR3388

9. Formate Dehydrogenase (FDH), EC 1.2.1.2
   Formate + NAD+ → CO2 + NADH  (cytosol)
   Genes: EC174750_RS15155 or (EC174750_RS15170 or EC174750_RS15165) or EC174750_RS15160 or EC174750_RS15030 or (EC174750_RS02690 or EC174750_RS02695) or EC174750_RS02705 or EC174750_RS02700 or EC174750_RS02685
   Rhea 15988; KEGG R00519; MetaNetX MNXR99475

10. Formamide hydro-lyase (FORAHL)
   Formamide ⇌ hydrogen cyanide + H2O  (cytosol)
   Genes: WP_001199390.1

11. Glycolaldehyde dehydrogenase (GCALDDr), EC 1.2.1.21
   glycolaldehyde + H2O + NAD+ ⇌ glycolate + 2 H+ + NADH  (cytosol)
   Genes: EC174750_RS15440
   MetaNetX MNXR2565

12. Glycolate oxidase (GLYCTO1), EC 1.1.3.15
   glycolate + O2 → glyoxylate + Hydrogen peroxide  (cytosol)
   Genes: unknown gene and EC174750_RS07175
   Rhea 25314; KEGG R00475; MetaNetX MNXR100338

13. Glycolate oxidase (GLYCTO2), EC 1.1.3.15
   glycolate + Ubiquinone-8 → glyoxylate + Ubiquinol-8  (cytosol)
   Genes: EC174750_RS07175 and EC174750_RS07185 and EC174750_RS07180
   MetaNetX MNXR55600

14. Glycolate oxidase (GLYCTO3), EC 1.1.3.15
   glycolate + Menaquinone 8 → glyoxylate + Menaquinol 8  (cytosol)
   Genes: EC174750_RS07185 and EC174750_RS07180 and EC174750_RS07175
   MetaNetX MNXR69173

15. Glycolate oxidase (GLYCTO4), EC 1.1.3.15
   2-Demethylmenaquinone 8 + glycolate → 2-Demethylmenaquinol 8 + glyoxylate  (cytosol)
   Genes: EC174750_RS07185 and EC174750_RS07180 and EC174750_RS07175
   MetaNetX MNXR69174

16. lacaldehyde reductase (S-propane-1,2-diol forming) (LCARS), EC 1.1.1.77
   H+ + (S)-lactaldehyde + NADH ⇌ (S)-propane-1,2-diol + NAD+  (cytosol)
   Genes: (WP_000013588.1 or EC174750_RS08290) or (EC174750_RS08290 or WP_000013588.1)
   Rhea 15936; KEGG R02258; MetaNetX MNXR95714

17. Phosphoglycolate Phosphatase (PGLYCP), EC 3.1.3.18
   2-phosphonatoglycolate(3-) + H2O → glycolate + phosphate  (cytosol)
   Genes: WP_000032691.1 or EC174750_RS05265
   MetaNetX MNXR4193

18. (R,R)-tartrate carboxy-lyase (D-glycerate-forming), irreversible (TARCGLYLi)
   H+ + L-tartrate → CO2 + D-glycerate  (cytosol)
   Genes: EC174750_RS13650 and EC174750_RS13650

19. L(+)-tartrate dehydratase (TARTD), EC 4.2.1.32
   L-tartrate → H2O + Oxaloacetate  (cytosol)
   Genes: EC174750_RS06780 or EC174750_RS06785
   MetaNetX MNXR8544

20. tartrate dehydrogenase (TARTRDH), EC 1.1.1.93
   NAD+ + L-tartrate ⇌ H+ + NADH + Oxaloglycolate  (cytosol)
   Genes: (EC174750_RS13650 and EC174750_RS13650) or EC174750_RS13650
   MetaNetX MNXR93883

21. meso-Tartaric acid:NAD+ oxidoreductase (TARTRDH2), EC 1.1.1.93
   NAD+ + meso-Tartrate ⇌ H+ + NADH + Oxaloglycolate  (cytosol)
   Genes: (EC174750_RS13650 and EC174750_RS13650) or EC174750_RS13650
   MetaNetX MNXR7120